Path2Models BMID000000140265: Lysine biosynthesis
Organism: Leuconostoc gasicomitatum (strain DSM 15947 / CECT 5767 / JCM 12535 / LMG 18811 / TB1-10)
16 reactions and 24 genes.
The model assigns no subsystems; reactions are grouped by the KEGG pathway of their KEGG reaction, so a group may be only a fragment of its pathway. Arrows are two-way because the pipeline did not curate directions.

1. ATP:L-aspartate 4-phosphotransferase, EC 2.7.2.4
   ATP + L-aspartate(1-) <=> 4-phosphonato-L-aspartic acid(2-) + ADP  (intracellular)
   Genes: LEGAS_RS05430 [LEGAS_1094] or MetaCyc_GHH1_1440_MONOMER

2. L-Aspartate-4-semialdehyde:NADP+ oxidoreductase (phosphorylating), EC 1.2.1.11
   H(+) + 4-phosphonato-L-aspartic acid(2-) + NADPH <=> L-aspartate 4-semialdehyde + NADP(+) + phosphate  (intracellular)
   Genes: LEGAS_RS01155 [LEGAS_0237] or MetaCyc_GHH1_1081_MONOMER

3. L-Homoserine:NAD+ oxidoreductase, EC 1.1.1.3
   H(+) + NADH(2-) + L-aspartate 4-semialdehyde <=> L-homoserine zwitterion + NAD(+)  (intracellular)
   Genes: LEGAS_RS05420 [LEGAS_1092]

4. L-homoserine:NADP+ oxidoreductase, EC 1.1.1.3
   H(+) + L-aspartate 4-semialdehyde + NADPH <=> L-homoserine zwitterion + NADP(+)  (intracellular)
   Genes: LEGAS_RS05420 [LEGAS_1092] or MetaCyc_GHH1_1904_MONOMER

5. 2,3,4,5-Tetrahydrodipicolinate:NADP+ oxidoreductase, EC 1.3.1.26
   H(+) + NADPH + (S)-2,3-dihydrodipicolinate <=> (S)-2,3,4,5-tetrahydrodipicolinate(2-) + NADP(+)  (intracellular)
   Genes: dapB [LEGAS_0746] or MetaCyc_GHH1_1179_MONOMER

6. 2,3,4,5-Tetrahydrodipicolinate:NAD+ oxidoreductase, EC 1.3.1.26
   H(+) + NADH(2-) + (S)-2,3-dihydrodipicolinate <=> (S)-2,3,4,5-tetrahydrodipicolinate(2-) + NAD(+)  (intracellular)
   Genes: dapB [LEGAS_0746]

7. Succinyl-CoA:2,3,4,5-tetrahydropyridine-2,6-dicarboxylate N-succinyltransferase, EC 2.3.1.117
   H2O + (S)-2,3,4,5-tetrahydrodipicolinate(2-) + succinyl-CoA(5-) <=> CoA + L-2-succinylamino-6-oxoheptanedioate(3-)  (intracellular)
   Genes: dapD [LEGAS_0743]

8. R04336, EC 3.5.99.-
   H(+) + H2O + (S)-2,3,4,5-tetrahydrodipicolinate(2-) <=> (S)-2-amino-6-oxopimelate  (intracellular)

9. L-aspartate-4-semialdehyde hydro-lyase [adding pyruvate and cyclizing; (2S,4S)-4-hydroxy-2,3,4,5-tetrahydrodipicolinate-forming], EC 4.3.3.-, 4.3.3.7
   pyruvate + L-aspartate 4-semialdehyde <=> H(+) + H2O + (4S)-4-hydroxy-2,3,4,5-tetrahydro-(2S)-dipicolinate  (intracellular)
   Genes: dapA [LEGAS_0745] or MetaCyc_GHH1_1178_MONOMER

10. UDP-N-acetylmuramoyl-L-alanyl-D-glutamyl-meso-2,6-diaminoheptanedioate:D-alanyl-D-alanine ligase(ADP-forming), EC 6.3.2.10, 6.3.2.15
   H(+) + UDP-N-acetylmuramoyl-L-alanyl-D-glutamyl-6-carboxy-L-lysyl-D-alanyl-D-alanine + ADP + phosphate <=> UDP-N-acetylmuramoyl-L-alanyl-D-gamma-glutamyl-meso-2,6-diaminoheptanedioate(4-) + ATP + D-alanyl-D-alanine  (intracellular)
   Genes: LEGAS_RS07170 [LEGAS_1441] or MetaCyc_GHH1_1515_MONOMER

11. UDP-N-acetylmuramoyl-L-alanyl-D-glutamate:(L)-meso-2,6-diaminoheptanedioate gamma-ligase (ADP-forming), EC 6.3.2.13
   H(+) + UDP-N-acetylmuramoyl-L-alanyl-D-gamma-glutamyl-meso-2,6-diaminoheptanedioate(4-) + ADP + phosphate <=> ATP + meso-2,6-diaminopimelic acid dizwitterion + UDP-N-acetylmuramoyl-L-alanyl-D-glutamate(4-)  (intracellular)
   Genes: LEGAS_RS01935 [LEGAS_0391] or murE [LEGAS_0858] or MetaCyc_GHH1_1513_MONOMER

12. meso-2,6-diaminoheptanedioate carboxy-lyase (L-lysine-forming), EC 4.1.1.20
   H(+) + meso-2,6-diaminopimelic acid dizwitterion <=> CO(2) + L-lysinium(1+)  (intracellular)
   Genes: lysA [LEGAS_0742] or MetaCyc_GHH1_1439_MONOMER

13. N6-Acetyl-LL-2,6-diaminoheptanedioate amidohydrolase, EC 3.5.1.47
   acetate + (2S,6S)-2,6-diaminopimelic acid dizwitterion <=> N-acetyl-LL-2,6-diaminopimelate(1-) + H2O  (intracellular)
   Genes: LEGAS_RS03720 [LEGAS_0744]

14. R04467, EC 2.6.1.-
   (S)-2-acetamido-6-oxopimelate(2-) + L-glutamate <=> N-acetyl-LL-2,6-diaminopimelate(1-) + 2-oxoglutarate  (intracellular)
   Genes: LEGAS_RS04005 [LEGAS_0801] or LEGAS_RS08290 [LEGAS_1661]

15. L-2-aminoadipate:2-oxoglutarate aminotransferase, EC 2.6.1.39
   2-oxoglutarate + L-2-aminoadipate <=> 2-oxoadipate(2-) + L-glutamate  (intracellular)
   Genes: LEGAS_RS00255 [LEGAS_0051]

16. N-Succinyl-LL-2,6-diaminoheptanedioate amidohydrolase, EC 3.5.1.18
   succinate(2-) + (2S,6S)-2,6-diaminopimelic acid dizwitterion <=> N-(3-carboxylatopropionyl)-LL-2,6-diaminopimelate(2-) + H2O  (intracellular)
   Genes: LEGAS_RS03660 [LEGAS_0732] or MetaCyc_GHH1_1181_MONOMER

Genes: LEGAS_RS05430, MetaCyc_GHH1_1440_MONOMER, LEGAS_RS01155, MetaCyc_GHH1_1081_MONOMER, LEGAS_RS05420, MetaCyc_GHH1_1904_MONOMER, LEGAS_RS07170, MetaCyc_GHH1_1515_MONOMER, dapA, MetaCyc_GHH1_1178_MONOMER, dapB, MetaCyc_GHH1_1179_MONOMER, dapD, LEGAS_RS04005, LEGAS_RS08290, LEGAS_RS03720, LEGAS_RS03660, MetaCyc_GHH1_1181_MONOMER, lysA, MetaCyc_GHH1_1439_MONOMER, LEGAS_RS00255, LEGAS_RS01935, murE, MetaCyc_GHH1_1513_MONOMER